KBase model GCF_000191145.1: Ubiquinone and other terpenoid-quinone biosynthesis
Organism: Acinetobacter pittii PHEA-2
15 reactions and 14 genes.
The model file names no subsystems; reactions are grouped by the subsystem or pathway that their identifiers have in BiGG, VMH, KEGG or MetaCyc, so a group may be only a fragment of its pathway.

1. L-Tyrosine:2-oxoglutarate aminotransferase (rxn00527_c0), EC 2.6.1.1, 2.6.1.5, 2.6.1.57
   2-Oxoglutarate + L-Tyrosine <-> L-Glutamate + p-hydroxyphenylpyruvate  (cytosol)
   Genes: (aspC and BDGL_000849 and mocR and mocR and ybdL and mocR and ydcR) or tyrB or hisC

2. 4-Hydroxyphenylpyruvate:oxygen oxidoreductase (hydroxylating,decarboxylating) (rxn01827_c0), EC 1.13.11.27
   O2 + p-hydroxyphenylpyruvate <-> CO2 + Homogentisate  (cytosol)
   Genes: hpd

3. chorismate pyruvate-lyase (4-hydroxybenzoate-forming) (rxn00966_c0), EC 4.1.3.40
   Chorismate -> Pyruvate + 4-Hydroxybenzoate  (cytosol)
   Genes: ubiC

4. solanesyl-diphosphate:4-hydroxybenzoate nonaprenyltransferase (rxn05034_c0), EC 2.5.1.39
   4-Hydroxybenzoate + Solanesyl diphosphate <-> PPi + H+ + Nonaprenyl-4-hydroxybenzoate  (cytosol)
   Genes: ubiA

5. all-trans-octaprenyl-diphosphate:4-hydroxybenzoate 3-octaprenyltransferase (rxn03893_c0), EC 2.5.1.-, 2.5.1.39
   4-Hydroxybenzoate + Farnesylfarnesylgeraniol -> PPi + H+ + 3-Octaprenyl-4-hydroxybenzoate  (cytosol)
   Genes: ubiA

6. 3-octaprenyl-4-hydroxybenzoate carboxy-lyase (rxn03393_c0), EC 4.1.1.-
   H+ + 3-Octaprenyl-4-hydroxybenzoate -> CO2 + 2-Octaprenylphenol  (cytosol)

7. rxn03394 (rxn03394_c0), EC 1.14.13.-
   NADPH + O2 + H+ + 2-Octaprenylphenol -> H2O + NADP + 2-Octaprenyl-6-hydroxyphenol  (cytosol)
   Genes: ubiB

8. S-adenosyl-L-methionine:3-(all-trans-octaprenyl)benzene-1,2-diol 2-O-methyltransferase (rxn03395_c0), EC 2.1.1.222
   S-Adenosyl-L-methionine + 2-Octaprenyl-6-hydroxyphenol <-> S-Adenosyl-homocysteine + H+ + 2-Octaprenyl-6-methoxyphenol  (cytosol)
   Genes: ubiG

9. 3-demethylubiquinone-9 3-o-methyltransferase (rxn11946_c0), EC 2.1.1.64
   S-Adenosyl-L-methionine + 2-Octaprenyl-3-methyl-5-hydroxy-6-methoxy-1,4-benzoquinone <-> S-Adenosyl-homocysteine + H+ + Ubiquinone-8  (cytosol)
   Genes: ubiG

10. Chorismate hydroxymutase (rxn01258_c0), EC 5.4.4.2, 5.4.99.6
   Chorismate <-> Isochorismate  (cytosol)
   Genes: basJ

11. (1R,6R)-6-hydroxy-2-succinylcyclohexa-2,4-diene-1-carboxylate hydrolyase (2-succinylbenzoate-forming) (rxn02832_c0), EC 4.2.1.113
   SHCHC -> H2O + Succinylbenzoate  (cytosol)

12. O-Succinylbenzoate:CoA ligase (AMP-forming) (rxn02831_c0), EC 6.2.1.26
   ATP + CoA + Succinylbenzoate -> PPi + AMP + H+ + Succinylbenzoyl-CoA  (cytosol)

13. O-Succinylbenzoyl-CoA 1,4-dihydroxy-2-naphthoate-lyase (rxn02898_c0), EC 4.1.3.36
   Succinylbenzoyl-CoA -> CoA + 1-4-Dihydroxy-2-naphthoate  (cytosol)

14. rxn03397_c0, EC 2.1.1.201
   S-Adenosyl-L-methionine + 2-Octaprenyl-6-methoxy-1,4-benzoquinone -> S-Adenosyl-homocysteine + H+ + 2-Octaprenyl-3-methyl-6-methoxy-1,4-benzoquinone  (cytosol)

15. 2-Octaprenyl-3-methyl-6-methoxy-1,4-benzoquinone ,NADPH2:oxygen oxidoreductase (rxn04139_c0), EC 1.14.13.-
   NADPH + O2 + H+ + 2-Octaprenyl-3-methyl-6-methoxy-1,4-benzoquinone -> H2O + NADP + 2-Octaprenyl-3-methyl-5-hydroxy-6-methoxy-1,4-benzoquinone  (cytosol)
   Genes: ubiF